One subsystem of AA6 (Toepfer-Lab/C7-maize-syncom), a genome-scale metabolic model of an organism or community that the file does not name: 3 reactions and 9 genes.
The model file names no subsystems; reactions are grouped by the subsystem or pathway that their identifiers have in BiGG, VMH, KEGG or MetaCyc, so a group may be only a fragment of its pathway.

1. Alcohol dehydrogenase  glycerol  NADP, EC 1.1.1.2, 1.1.1.21, 1.1.1.372, 1.1.1.72
   D-Glyceraldehyde + H+ + Nicotinamide adenine dinucleotide phosphate - reduced <-> Glycerol + Nicotinamide adenine dinucleotide phosphate  (cytosol)
   Genes: WP_079214742.1 or WP_079214878.1 or WP_079216439.1

2. Dihydroxyacetone kinase, EC 2.7.1.29
   ATP + Dihydroxyacetone -> ADP + Dihydroxyacetone phosphate + H+  (cytosol)
   Genes: WP_079214575.1 or WP_079215536.1

3. D-Glyceraldehyde dehydrogenase, EC 1.2.1.3
   D-Glyceraldehyde + H2O + Nicotinamide adenine dinucleotide -> (R)-Glycerate + 2 H+ + Nicotinamide adenine dinucleotide - reduced  (cytosol)
   Genes: WP_079214219.1 or WP_079215377.1 or WP_079218783.1 or WP_079218785.1

Subsystem: Glycerolipid metabolism